Pyrimidine metabolism in an organism or community that the file does not name
Subsystem of bin_45 (hariszaf/microbetag), a genome-scale metabolic model of an organism or community that the file does not name. It holds 16 reactions and 6 genes.
The model file names no subsystems; reactions are grouped by the subsystem or pathway that their identifiers have in BiGG, VMH, KEGG or MetaCyc, so a group may be only a fragment of its pathway.

1. ATP:2'-deoxy-5-hydroxymethylcytidine-5'-diphosphate phosphotransferase (rxn00107_c0), EC 2.7.4.6
   2'-Deoxy-5-hydroxymethylcytidine-5'-diphosphate + ATP → 2'-Deoxy-5-hydroxymethylcytidine-5'-triphosphate + ADP  (cytosol)
   Genes: bin_45.peg.786

2. ATP:dTDP phosphotransferase (rxn01512_c0), EC 2.7.4.6
   dTDP + ATP ⇌ TTP + ADP  (cytosol)
   Genes: bin_45.peg.786

3. ATP:UDP phosphotransferase (rxn00117_c0), EC 2.7.4.6
   ATP + UDP ⇌ ADP + UTP  (cytosol)
   Genes: bin_45.peg.786

4. UTP:L-glutamine amido-ligase (ADP-forming) (rxn00412_c0), EC 6.3.4.2
   H2O + ATP + L-Glutamine + UTP → ADP + Phosphate + L-Glutamate + CTP + 2 H+  (cytosol)
   Genes: bin_45.peg.855

5. ATP:CDP phosphotransferase (rxn00409_c0), EC 2.7.4.6
   ATP + CDP ⇌ ADP + CTP  (cytosol)
   Genes: bin_45.peg.786

6. CTP aminohydrolase (rxn00407_c0), EC 3.5.4.13
   H2O + CTP + H+ → NH3 + UTP  (cytosol)

7. UTP:ammonia ligase(ADP-forming) (rxn00410_c0), EC 6.3.4.2
   ATP + NH3 + UTP → ADP + Phosphate + CTP + 2 H+  (cytosol)
   Genes: bin_45.peg.855

8. 5,10-Methylenetetrahydrofolate:dUMP C-methyltransferase (rxn01520_c0), EC 2.1.1.45
   dUMP + 5-10-Methylenetetrahydrofolate → dTMP + Dihydrofolate  (cytosol)
   Genes: bin_45.peg.477

9. ATP:CMP phosphotransferase (rxn00364_c0), EC 2.7.4.14, 2.7.4.25
   CMP + ATP + H+ → ADP + CDP  (cytosol)

10. 2'-Deoxycytidine diphosphate:oxidized-thioredoxin 2'-oxidoreductase (rxn06076_c0), EC 1.17.4.1
   CDP + trdrd → H2O + dCDP + trdox  (cytosol)
   Genes: bin_45.peg.860 or bin_45.peg.862

11. ATP:dCDP phosphotransferase (rxn01673_c0), EC 2.7.4.6
   ATP + dCDP ⇌ ADP + dCTP  (cytosol)
   Genes: bin_45.peg.786

12. NADPH:oxidized-thioredoxin oxidoreductase (rxn05289_c0), EC 1.6.4.5, 1.8.1.9
   NADPH + H+ + trdox ⇌ NADP + trdrd  (cytosol)
   Genes: bin_45.peg.296

13. 2'-Deoxyuridine 5'-diphosphate:oxidized-thioredoxin 2'-oxidoreductase (rxn06075_c0), EC 1.17.4.1
   UDP + trdrd → H2O + dUDP + trdox  (cytosol)
   Genes: bin_45.peg.860 or bin_45.peg.862

14. ATP:dUDP phosphotransferase (rxn01678_c0), EC 2.7.4.6
   dUDP + ATP ⇌ dUTP + ADP  (cytosol)
   Genes: bin_45.peg.786

15. Cytidine-5'-monophosphate phosphoribohydrolase (rxn00362_c0), EC 3.2.2.10
   ribose-5-phosphate + Cytosine → H2O + CMP  (cytosol)

16. ATP:UMP phosphotransferase (rxn00119_c0), EC 2.7.4.14, 2.7.4.22, 2.7.4.4
   ATP + H+ + UMP → ADP + UDP  (cytosol)

Genes: bin_45.peg.786, bin_45.peg.855, bin_45.peg.860, bin_45.peg.862, bin_45.peg.296, bin_45.peg.477